Degradation of aromatic compounds - Serratia sp. JSRIV001
KEGG pathway serv01220
Organism: Serratia sp. JSRIV001 (Prokaryotes > Bacteria > Enterobacteria > Serratia)
Derived from the reference map by orthology, which does not show that the pathway is active here.
Only part of this genome's gene assignments is listed here.
Class: Pathway map

Homoprotocatechuate degradation, homoprotocatechuate => 2-oxohept-3-enedioate (module M00533, partly present):
Step 1: 3,4-Dihydroxyphenylacetate => 2-Hydroxy-5-carboxymethylmuconate semialdehyde. Reaction R03303.
Step 2: 2-Hydroxy-5-carboxymethylmuconate semialdehyde => 5-Carboxymethyl-2-hydroxymuconate. 2-Hydroxy-5-carboxymethylmuconate semialdehyde + NAD+ + H2O <=> 5-Carboxymethyl-2-hydroxymuconate + NADH + H+ (R04418, EC 1.2.1.60). Catalysed by 5-carboxymethyl-2-hydroxymuconic-semialdehyde dehydrogenase: hpaE (KGP17_03260).
Step 3: 5-Carboxymethyl-2-hydroxymuconate <=> 5-Carboxy-2-oxohept-3-enedioate (R04379, EC 5.3.3.10). Catalysed by 5-carboxymethyl-2-hydroxymuconate isomerase: KGP17_03270.
Step 4: 5-Carboxy-2-oxohept-3-enedioate => 2-Hydroxyhepta-2,4-dienedioate. 5-Carboxy-2-oxohept-3-enedioate <=> 2-Hydroxyhepta-2,4-dienedioate + CO2 (R04380, EC 4.1.1.68). Catalysed by 5-oxopent-3-ene-1,2,5-tricarboxylate decarboxylase / 2-hydroxyhepta-2,4-diene-1,7-dioate isomerase: KGP17_03250.
Step 5: 2-Hydroxyhepta-2,4-dienedioate => 2-Oxohept-3-enedioate. 2-Oxohept-3-enedioate <=> 2-Hydroxyhepta-2,4-dienedioate (R04134, EC 5.3.3.-). Catalysed by 5-oxopent-3-ene-1,2,5-tricarboxylate decarboxylase / 2-hydroxyhepta-2,4-diene-1,7-dioate isomerase: KGP17_03250.

Further reactions:
4-Hydroxy-2-oxopentanoate => Pyruvate + Acetaldehyde. Acetaldehyde + Pyruvate <=> 4-Hydroxy-2-oxopentanoate (R00750, EC 4.1.3.39). Catalysed by 4-hydroxy 2-oxovalerate aldolase: dmpG (KGP17_07025).
Acetaldehyde => Acetyl-CoA. Acetaldehyde + CoA + NAD+ <=> Acetyl-CoA + NADH + H+ (R00228, EC 1.2.1.10). Catalysed by acetaldehyde dehydrogenase / alcohol dehydrogenase: adhE (KGP17_14090).
trans-2,3-Dihydroxycinnamate => 2-Hydroxy-6-ketononatrienedioate. trans-2,3-Dihydroxycinnamate + Oxygen <=> 2-Hydroxy-6-ketononatrienedioate (R06788, EC 1.13.11.16). Catalysed by 2,3-dihydroxyphenylpropionate 1,2-dioxygenase: mhpB (KGP17_07005).
3-(2,3-Dihydroxyphenyl)propanoate => 2-Hydroxy-6-oxonona-2,4-diene-1,9-dioate. 3-(2,3-Dihydroxyphenyl)propanoate + Oxygen <=> 2-Hydroxy-6-oxonona-2,4-diene-1,9-dioate (R04376, EC 1.13.11.16). Catalysed by 2,3-dihydroxyphenylpropionate 1,2-dioxygenase: mhpB.
1-Hydroxymethylnaphthalene => 1-Naphthaldehyde. 1-Hydroxymethylnaphthalene + NAD+ <=> 1-Naphthaldehyde + NADH + H+ (R06917, EC 1.1.1.1). Catalysed by acetaldehyde dehydrogenase / alcohol dehydrogenase: adhE.
(2-Naphthyl)methanol => 2-Naphthaldehyde. (2-Naphthyl)methanol + NAD+ <=> 2-Naphthaldehyde + NADH + H+ (R06927, EC 1.1.1.1). Catalysed by acetaldehyde dehydrogenase / alcohol dehydrogenase: adhE.
